AGORA2 Fulvimarina pelagi DSM 15513, a genome-scale metabolic model of Fulvimarina pelagi DSM 15513: subsystems with one or two reactions

1. Salicylate hydroxylase (EC 1.14.13.1)
   1-Hydroxy-2-naphthoate + 2 proton + Nicotinamide adenine dinucleotide - reduced + O2 → 1,2-Naphthalenediol + Carbon dioxide + Water + Nicotinamide adenine dinucleotide  (cytosol)
   Genes: AUL26_RS05885
2. salicylate,NADH:oxygen oxidoreductase (1-hydroxylating, decarboxylating), EC 1.14.13.1
   proton + Nicotinamide adenine dinucleotide - reduced + O2 + Salicylic acid, o-Hydroxybenzoic acid → Catechol + Carbon dioxide + Water + Nicotinamide adenine dinucleotide  (cytosol)
   Genes: AUL26_RS05885
Subsystem: Polycyclic aromatic hydrocarbon degradation

1. 3-Hydroxypropionyl-CoA hydro-lyase
   3-hydroxypropanoyl-CoA(4-) ⇌ Water + acryloyl-CoA(4-)  (cytosol)
   Genes: AUL26_RS10170 or AUL26_RS10245 or AUL26_RS13330 or AUL26_RS02640 or AUL26_RS12345
Subsystem: Carbon fixation pathways in prokaryotes

1. adenosylmethionine-8-amino-7-oxononanoate transaminase, EC 2.6.1.62
   8-Amino-7-oxononanoate + S-Adenosyl-L-methionine ⇌ S-Adenosyl-4-methylthio-2-oxobutanoate + 7,8-Diaminononanoate  (cytosol)
   Genes: AUL26_RS03520
2. biotin-carboxyl-carrier-protein:carbon-dioxide ligase (ADP-forming)
   Holocarboxylase (biotin covalent bound to Lys residue of apoC) + ATP + Bicarbonate → ADP + Carboxybiotin-carboxyl-carrier protein + proton + hydrogenphosphate  (cytosol)
   Genes: unknown gene and AUL26_RS00890 and unknown gene and AUL26_RS00895
Subsystem: Biotin metabolism

1. Aspartate 1-Decarboxylase, EC 4.1.1.11, 4.1.1.15
   L-aspartate + proton → beta-alanine + Carbon dioxide  (cytosol)
Subsystem: Beta-alanine metabolism

1. Acylamide aminohydrolase, EC 3.5.1.4
   Benzamide + Water → benzoate + Ammonium  (cytosol)
   Genes: AUL26_RS08730 or AUL26_RS08795
Subsystem: Aminobenzoate degradation

1. Benzamide diffusion extracellular to periplasm
   Benzamide [extracellular space] ⇌ Benzamide [periplasm]
2. Indole-3-pyruvate decarboxylase, EC 4.1.1.43, 4.1.1.74
   proton + Indolepyruvate ⇌ Carbon dioxide + indol-3-ylacetaldehyde  (cytosol)
   Genes: AUL26_RS15830
Subsystem: Transport, extracellular

1. Glucose-1-Phosphate Thymidylyltransferase, EC 2.7.7.24
   dTTP + D-Glucose 1-phosphate + proton → dTDP-glucose(2-) + Diphosphate  (cytosol)
2. DTDPglucose 4, 6-Dehydratase, EC 4.2.1.46
   dTDP-glucose(2-) → dTDP-4-dehydro-6-deoxy-alpha-D-glucose(2-) + Water  (cytosol)
Subsystem: Nucleotide sugar metabolism

1. a-galactosidase (melibiose), EC 3.2.1.22
   Water + Melibiose → D-Galactose + D-glucose  (cytosol)
Subsystem: Plant polysaccharide degradation

1. Glutamyl-tRNA synthetase, EC 6.1.1.17
   ATP + L-glutamate + tRNA (Glu) → AMP + L-Glutamyl-tRNA(Glu) + Diphosphate  (cytosol)
   Genes: AUL26_RS13810
Subsystem: tRNA Charging

1. GTP Cyclohydrolase I, EC 3.5.4.16
   GTP + Water → 7,8-dihydroneopterin 3-triphosphate(4-) + Formate + proton  (cytosol)
   Genes: AUL26_RS10275
2. Tetrahydrobiopterin-4A-Carbinolamine Dehydratase
   4a-hydroxytetrahydrobiopterin → 6,7-dihydrobiopterin + Water  (cytosol)
   Genes: AUL26_RS12065
Subsystem: Tetrahydrobiopterin metabolism

1. Carboxylic Acid Dissociation, EC 4.2.1.1
   Carbon dioxide + Water ⇌ proton + Bicarbonate  (cytosol)
   Genes: AUL26_RS14050
Subsystem: Miscellaneous

1. H+/K+ Gastric/Non-Gastric P-ATPase And ABC ATPase, periplasmatic, EC 3.6.3.10, 3.6.3.12
   ATP [cytosol] + Water [cytosol] + potassium [periplasm] → ADP [cytosol] + proton [periplasm] + potassium [cytosol] + hydrogenphosphate [cytosol]
2. NAD(P) transhydrogenase, periplasmatic, EC 1.6.1.1
   2 proton [periplasm] + Nicotinamide adenine dinucleotide - reduced [cytosol] + Nicotinamide adenine dinucleotide phosphate [cytosol] → 2 proton [cytosol] + Nicotinamide adenine dinucleotide [cytosol] + Nicotinamide adenine dinucleotide phosphate - reduced [cytosol]
Subsystem: Drug metabolism

1. Isopentenyl-Diphosphate D-Isomerase, EC 5.3.3.2
   Isopentenyl diphosphate ⇌ Dimethylallyl diphosphate  (cytosol)
   Genes: AUL26_RS03950
Subsystem: Squalene and cholesterol synthesis

1. Malonate decarboxylase, EC 4.1.1.89
   Malonate + proton → Acetate + Carbon dioxide  (cytosol)
   Genes: unknown genes and AUL26_RS12035 and unknown genes
2. Peptide-methionine thioredoxin-disulfide S-oxidoreductase
   Water + Peptide-L-methionine + Oxidized thioredoxin ⇌ Peptide-L-methionine (R)-S-oxide + Reduced thioredoxin  (cytosol)
   Genes: AUL26_RS07855 or AUL26_RS02930
Subsystem: Others

1. Inorganic Diphosphatase, EC 3.6.1.1
   Water + Diphosphate → proton + 2 hydrogenphosphate  (cytosol)
   Genes: AUL26_RS09260
Subsystem: Oxidative phosphorylation

1. Superoxide Dismutase, EC 1.15.1.1
   2 proton + 2 superoxide → Hydrogen peroxide + O2  (cytosol)
   Genes: AUL26_RS04565 or AUL26_RS03540
2. Hydrogen-Peroxide:Hydrogen-Peroxide Oxidoreductase Ec:1.11.1.6
   2 Hydrogen peroxide → 2 Water + O2  (cytosol)
   Genes: AUL26_RS08980 or AUL26_RS12395 or AUL26_RS13465
Subsystem: ROS detoxification

1. Ureidoglycolate hydrolase, EC 3.5.3.19
   Water + 2 proton + (-)-Ureidoglycolate → Carbon dioxide + glyoxylate + 2 Ammonium  (cytosol)
   Genes: AUL26_RS09160
Subsystem: Nitrogen metabolism